One subsystem of Model Exported from COBRA Toolbox (Robaina/cgem_galapagos), a genome-scale metabolic model of Prochlorococcus marinus subsp. pastoris str. CCMP1986: 3 reactions and 3 genes.

1. glutamate racemase
   L-Glutamate → D-Glutamate  (cytoplasm)
   Genes: COBRAProtein243 [PMM0617]

2. UDP-N-acetylmuramoyl-L-alanine:D-glutamate ligase(ADP-forming)
   ATP + D-Glutamate + UDP-N-acetylmuramoyl-L-alanine → ADP + Orthophosphate + UDP-N-acetylmuramoyl-L-alanyl-D-glutamate  (cytoplasm)
   Genes: COBRAProtein462 [PMM1364]

3. UDP-N-acetylmuramate:L-alanine ligase
   ATP + L-Alanine + UDP-N-acetylmuramate → ADP + Orthophosphate + UDP-N-acetylmuramoyl-L-alanine  (cytoplasm)
   Genes: COBRAProtein6 [PMM0022]

Subsystem: D-Glutamine and D-glutamate metabolism